# Pyruvate metabolism - Candidatus Filomicrobium marinum W
KEGG pathway fil00620
Organism: Candidatus Filomicrobium marinum W (Prokaryotes > Bacteria > Alphaproteobacteria > Filomicrobium)
Genes are placed on KEGG's reference pathway by orthology. The organism may not use every step.
Class: Metabolism > Carbohydrate metabolism

## Pyruvate oxidation, pyruvate => acetyl-CoA (module M00307, complete in this genome)
1) Pyruvate + Thiamin diphosphate => 2-(alpha-Hydroxyethyl)thiamine diphosphate. Pyruvate + Thiamin diphosphate <=> 2-(alpha-Hydroxyethyl)thiamine diphosphate + CO2 (R00014, EC 1.2.4.1). Catalysed by pyruvate dehydrogenase E1 component: aceE (BN1229_v1_2183).
2) 2-(alpha-Hydroxyethyl)thiamine diphosphate + Enzyme N6-(lipoyl)lysine <=> [Dihydrolipoyllysine-residue acetyltransferase] S-acetyldihydrolipoyllysine + Thiamin diphosphate (R03270, EC 1.2.4.1). Catalysed by pyruvate dehydrogenase E1 component: aceE.
3) [Dihydrolipoyllysine-residue acetyltransferase] S-acetyldihydrolipoyllysine <=> Acetyl-CoA + Enzyme N6-(dihydrolipoyl)lysine. Acetyl-CoA + Enzyme N6-(dihydrolipoyl)lysine <=> CoA + [Dihydrolipoyllysine-residue acetyltransferase] S-acetyldihydrolipoyllysine (R02569, EC 2.3.1.12). Catalysed by pyruvate dehydrogenase E2 component (dihydrolipoyllysine-residue acetyltransferase): pdhB (BN1229_v1_2184), BN1229_v1_2810.
Alternative to steps 1-3: Pyruvate => Acetyl-CoA. Pyruvate + CoA + NAD+ <=> Acetyl-CoA + CO2 + NADH + H+ (R00209, EC 1.2.1.104). Catalysed by pyruvate dehydrogenase E1 component: aceE; dihydrolipoyl dehydrogenase: lpd (BN1229_v1_1127), pdhL (BN1229_v1_2185); pyruvate dehydrogenase E2 component (dihydrolipoyllysine-residue acetyltransferase): pdhB, BN1229_v1_2810.
4) Enzyme N6-(dihydrolipoyl)lysine <=> Enzyme N6-(lipoyl)lysine. Enzyme N6-(dihydrolipoyl)lysine + NAD+ <=> Enzyme N6-(lipoyl)lysine + NADH + H+ (R07618, EC 1.8.1.4). Catalysed by dihydrolipoyl dehydrogenase: lpd, pdhL.

## Phosphate acetyltransferase-acetate kinase pathway, acetyl-CoA => acetate (module M00579, complete in this genome)
1) Acetyl-CoA <=> Acetyl phosphate. Acetyl-CoA + Orthophosphate <=> CoA + Acetyl phosphate (R00230, EC 2.3.1.8). Catalysed by phosphate acetyltransferase: pta (BN1229_v1_3235), pta (BN1229_v1_3820).
2) Acetyl phosphate <=> Acetate. ATP + Acetate <=> ADP + Acetyl phosphate (R00315, EC 2.7.2.1). Catalysed by acetate kinase: ackA (BN1229_v1_3237), ackA (BN1229_v1_3821).

## CAM (Crassulacean acid metabolism), dark (module M00168, complete in this genome)
1) Phosphoenolpyruvate + CO2 => Oxaloacetate. Orthophosphate + Oxaloacetate <=> H2O + Phosphoenolpyruvate + CO2 (R00345, EC 4.1.1.31). Catalysed by phosphoenolpyruvate carboxylase: BN1229_v1_1243.
2) Oxaloacetate <=> (S)-Malate. (S)-Malate + NAD+ <=> Oxaloacetate + NADH + H+ (R00342, EC 1.1.1.37). Catalysed by malate dehydrogenase: mdh (BN1229_v1_1122).

## CAM (Crassulacean acid metabolism), light (module M00169, complete in this genome)
1) (S)-Malate <=> Pyruvate + CO2. (S)-Malate + NADP+ <=> Pyruvate + CO2 + NADPH + H+ (R00216, EC 1.1.1.40). Catalysed by malate dehydrogenase (oxaloacetate-decarboxylating)(NADP+): maeB (BN1229_v1_2186).
2) Pyruvate <=> Phosphoenolpyruvate. ATP + Pyruvate + Orthophosphate <=> AMP + Phosphoenolpyruvate + Diphosphate (R00206, EC 2.7.9.1). Catalysed by pyruvate, orthophosphate dikinase: ppdK (BN1229_v1_0090).

## Further reactions
Phosphoenolpyruvate => Pyruvate. ATP + Pyruvate <=> ADP + Phosphoenolpyruvate (R00200, EC 2.7.1.40). Catalysed by pyruvate kinase: pyk (BN1229_v1_2325).
Acetyl phosphate => Acetate. Acetyl phosphate + H2O <=> Acetate + Orthophosphate (R00317, EC 3.6.1.7). Catalysed by acylphosphatase: acyP (BN1229_v1_2164).
Acetate <=> Acetyl-CoA. ATP + Acetate + CoA <=> ADP + Acetyl-CoA + Orthophosphate (R00229, EC 6.2.1.13). Catalysed by acetate---CoA ligase (ADP-forming): BN1229_v1_0803.
Acetate <=> Acetyl adenylate. ATP + Acetate <=> Diphosphate + Acetyl adenylate (R00316, EC 6.2.1.1). Catalysed by acetyl-CoA synthetase: acs (BN1229_v1_1183).
Acetyl adenylate <=> Acetyl-CoA. Acetyl adenylate + CoA <=> AMP + Acetyl-CoA (R00236, EC 6.2.1.1). Catalysed by acetyl-CoA synthetase: acs.
Acetyl-CoA => Acetoacetyl-CoA. 2 Acetyl-CoA <=> CoA + Acetoacetyl-CoA (R00238, EC 2.3.1.9). Catalysed by acetyl-CoA C-acetyltransferase: phbA (BN1229_v1_1520), yqeF (BN1229_v1_1534), fadI (BN1229_v1_2883).
Acetyl-CoA => Malonyl-CoA. ATP + Acetyl-CoA + HCO3- <=> ADP + Orthophosphate + Malonyl-CoA (R00742, EC 6.4.1.2). Catalysed by acetyl-CoA carboxylase, biotin carboxylase subunit: accC (BN1229_v1_0022); acetyl-CoA carboxylase carboxyl transferase subunit alpha: accA (BN1229_v1_0774); acetyl-CoA carboxylase carboxyl transferase subunit beta: accD (BN1229_v1_1741); acetyl-CoA carboxylase biotin carboxyl carrier protein: accB (BN1229_v1_0021).
Acetyl-CoA <=> Acetate. Acetyl-CoA + Propanoate <=> Acetate + Propanoyl-CoA (R00928, EC 2.8.3.1). Catalysed by propionate CoA-transferase: BN1229_v1_3542.
Acetyl-CoA => alpha-Isopropylmalate. alpha-Isopropylmalate + CoA <=> Acetyl-CoA + 3-Methyl-2-oxobutanoic acid + H2O (R01213, EC 2.3.3.13). Catalysed by 2-isopropylmalate synthase: leuA (BN1229_v1_2617), BN1229_v1_3046.
(R)-Lactate => Pyruvate. (R)-Lactate + 2 Ferricytochrome c <=> Pyruvate + 2 Ferrocytochrome c + 2 H+ (R00197, EC 1.1.2.4). Catalysed by D-lactate dehydrogenase (cytochrome): BN1229_v1_1247.
Oxaloacetate <=> Phosphoenolpyruvate. ATP + Oxaloacetate <=> ADP + Phosphoenolpyruvate + CO2 (R00341, EC 4.1.1.49). Catalysed by phosphoenolpyruvate carboxykinase (ATP): pckA (BN1229_v1_1757).
Phosphoenolpyruvate => Pyruvate. Nucleoside triphosphate + Pyruvate <=> NDP + Phosphoenolpyruvate (R02320, EC 2.7.1.40). Catalysed by pyruvate kinase: pyk.
(S)-Malate <=> Fumarate. (S)-Malate <=> Fumarate + H2O (R01082, EC 4.2.1.2). Catalysed by fumarate hydratase, class II: fumC (BN1229_v1_4017).
Ethanol <=> Acetaldehyde. Ethanol + NADP+ <=> Acetaldehyde + NADPH + H+ (R00746, EC 1.1.1.2). Catalysed by alcohol/geraniol dehydrogenase (NADP+): yjgB (BN1229_v1_1228).
Acetaldehyde <=> Acetate. Acetaldehyde + NADP+ + H2O <=> Acetate + NADPH + H+ (R00711, EC 1.2.1.-). Catalysed by aldehyde dehydrogenase: acoD (BN1229_v1_3729).
Ethanol <=> Acetaldehyde. Ethanol + NAD+ <=> Acetaldehyde + NADH + H+ (R00754, EC 1.1.1.1). Catalysed by alcohol dehydrogenase, propanol-preferring: adhA (BN1229_v1_1858).
(R)-S-Lactoylglutathione => (R)-Lactate. (R)-S-Lactoylglutathione + H2O <=> Glutathione + (R)-Lactate (R01736, EC 3.1.2.6). Catalysed by hydroxyacylglutathione hydrolase: gloB (BN1229_v1_2202), ycbL (BN1229_v1_3380).
(R)-S-Lactoylglutathione <=> Methylglyoxal. (R)-S-Lactoylglutathione <=> Glutathione + Methylglyoxal (R02530, EC 4.4.1.5). Catalysed by lactoylglutathione lyase: gloA (BN1229_v1_0600).
Ethanol <=> Acetaldehyde. Ethanol + 2 Ferricytochrome cL <=> Acetaldehyde + 2 Ferrocytochrome cL + 2 H+ (R09127, EC 1.1.2.7). Catalysed by methanol dehydrogenase (cytochrome c) subunit 1: mxaF (BN1229_v1_2515); methanol dehydrogenase (cytochrome c) subunit 2: mxaI (BN1229_v1_2518).

## Modules complete in this genome
Phosphate acetyltransferase-acetate kinase pathway, acetyl-CoA => acetate (M00579)
CAM (Crassulacean acid metabolism), dark (M00168)
Pyruvate oxidation, pyruvate => acetyl-CoA (M00307)
CAM (Crassulacean acid metabolism), light (M00169)
